Pantothenate and CoA biosynthesis in Lacticaseibacillus paracasei
Subsystem of Lactobacillus paracasei strain 1316.rep2_LPAR (Tjmoutinho/Lactobacillus), a genome-scale metabolic model of Lacticaseibacillus paracasei. It holds 11 reactions and 7 genes.
The model file names no subsystems; reactions are grouped by the subsystem or pathway that their identifiers have in BiGG, VMH, KEGG or MetaCyc, so a group may be only a fragment of its pathway.

1. CoA:apo-[acyl-carrier-protein] pantetheinephosphotransferase (rxn06023_c), EC 2.7.8.-, 2.7.8.7
   CoA + apo-ACP <=> Adenosine 3-5-bisphosphate + ACP  (cytosol)
   Genes: 1597_._18_._peg_._2102

2. ATP:pantothenate 4'-phosphotransferase (rxn12510_c), EC 2.7.1.33
   ATP + PAN <=> ADP + H+ + 4-phosphopantothenate  (cytosol)
   Genes: 1597_._18_._peg_._394 or 1597_._18_._peg_._394

3. (R)-4'-Phosphopantothenate:L-cysteine ligase (rxn09177_c), EC 6.3.2.5
   CTP + L-Cysteine + 4-phosphopantothenate => PPi + CMP + 2 H+ + (R)-4'-Phosphopantothenoyl-L-cysteine  (cytosol)
   Genes: 1597_._18_._peg_._1856

4. ATP:pantothenate 4'-phosphotransferase (rxn03047_c), EC 2.7.1.33
   ATP + N-Pantothenoylcysteine <=> ADP + H+ + (R)-4'-Phosphopantothenoyl-L-cysteine  (cytosol)
   Genes: 1597_._18_._peg_._394

5. N-[(R)-4'-Phosphopantothenoyl]-L-cysteine carboxy-lyase (rxn02341_c), EC 4.1.1.36
   H+ + (R)-4'-Phosphopantothenoyl-L-cysteine => CO2 + Phosphopantetheine  (cytosol)
   Genes: 1597_._18_._peg_._1856 and 1597_._18_._peg_._1856

6. ATP:pantetheine-4'-phosphate adenylyltransferase (rxn02175_c), EC 2.7.7.3
   ATP + Phosphopantetheine <=> PPi + Dephospho-CoA  (cytosol)
   Genes: 1597_._18_._peg_._168

7. ATP:dephospho-CoA 3'-phosphotransferase (rxn00100_c), EC 2.7.1.24
   ATP + Dephospho-CoA => ADP + CoA + H+  (cytosol)
   Genes: 1597_._18_._peg_._1134

8. ATP:pantothenate 4'-phosphotransferase (rxn02128_c), EC 2.7.1.33, 2.7.1.34
   ATP + Pantetheine <=> ADP + H+ + Phosphopantetheine  (cytosol)
   Genes: 1597_._18_._peg_._394

9. (R)-4'-Phosphopantothenate:L-cysteine ligase (rxn12512_c), EC 6.3.2.5, 6.3.2.51
   ATP + L-Cysteine + 4-phosphopantothenate => PPi + AMP + 2 H+ + (R)-4'-Phosphopantothenoyl-L-cysteine  (cytosol)
   Genes: 1597_._18_._peg_._1856

10. (R)-Pantoate:NADP+ 2-oxidoreductase (rxn01790_c), EC 1.1.1.169
   NADP + Pantoate <=> NADPH + H+ + 2-Dehydropantoate  (cytosol)
   Genes: 1597_._18_._peg_._1403 or 1597_._18_._peg_._1403

11. 5,10-Methylenetetrahydrofolate:3-methyl-2-oxobutanoate hydroxymethyltransferase (rxn00912_c), EC 2.1.2.11
   H2O + 3-Methyl-2-oxobutanoate + 5-10-Methylenetetrahydrofolate <=> Tetrahydrofolate + 2-Dehydropantoate  (cytosol)
   Genes: 1597_._18_._peg_._1805

Genes: 1597_._18_._peg_._1856, 1597_._18_._peg_._1134, 1597_._18_._peg_._168, 1597_._18_._peg_._2102, 1597_._18_._peg_._394, 1597_._18_._peg_._1403, 1597_._18_._peg_._1805